Cardiolipin Biosynthesis CL(18:0/20:4(5Z,8Z,11Z,14Z)/22:6(4Z,7Z,10Z,13Z,16Z,19Z)/16:1(9Z)) (SMP0335466)

Organism: Mus musculus
Category: Metabolite Pathway / Metabolic

Summary
Cardiolipin (CL) is an important component of the inner mitochondrial membrane where it constitutes about 20% of the total lipid composition. It is essential for the optimal function of numerous enzymes that are involved in mitochondrial energy metabolism (Wikipedia). Cardiolipin biosynthesis occurs mainly in the mitochondria, but there also exists an alternative synthesis route for CDP-diacylglycerol that takes place in the endoplasmic reticulum. This second route may supplement this pathway. All membrane-localized enzymes are coloured dark green in the image. First, dihydroxyacetone phosphate (or glycerone phosphate) from glycolysis is used by the cytosolic enzyme glycerol-3-phosphate dehydrogenase [NAD(+)] to synthesize sn-glycerol 3-phosphate. Second, the mitochondrial outer membrane enzyme glycerol-3-phosphate acyltransferase esterifies an acyl-group to the sn-1 position of sn-glycerol 3-phosphate to form 1-acyl-sn-glycerol 3-phosphate (lysophosphatidic acid or LPA). Third, the enzyme 1-acyl-sn-glycerol-3-phosphate acyltransferase converts LPA into phosphatidic acid (PA or 1,2-diacyl-sn-glycerol 3-phosphate) by esterifying an acyl-group to the sn-2 position of the glycerol backbone. PA is then transferred to the inner mitochondrial membrane to continue cardiolipin synthesis. Fourth, magnesium-dependent phosphatidate cytidylyltransferase catalyzes the conversion of PA into CDP-diacylglycerol. Fifth, CDP-diacylglycerol--glycerol-3-phosphate 3-phosphatidyltransferase synthesizes phosphatidylglycerophosphate (PGP). Sixth, phosphatidylglycerophosphatase and protein-tyrosine phosphatase dephosphorylates PGP to form phosphatidylglycerol (PG). Last, cardiolipin synthase catalyzes the synthesis of cardiolipin by transferring a phosphatidyl group from a second CDP-diacylglycerol to PG. It requires a divalent metal cation cofactor.

References
PMID 3027100, PMID 3755721, PMID 3015943, PMID 1721057, PMID 16682971, PMID 16141072